Cardiolipin Biosynthesis CL(12:0/16:0/20:0/20:0) (SMP0006458, PW007256)

Organism: Saccharomyces cerevisiae
Category: Metabolite Pathway / Metabolic

Description
The biosynthesis of cardiolipin (CL) begins in the endoplasmic reticulum. Glycerone phosphate interacts with an NADPH resulting in the release of NADP and glycerol 3-phosphate. Glycerol 3-phosphate reacts with glycerol-3-phosphate O-acyltransferase resulting in the release of 1-acyl-sn-glycerol 3-phosphate (lysophosphatidic acid or LysoPA). The resulting compound reacts with an acyl-CoA via lysophosphatidate acyltransferase, resulting in the release of a phosphatidic acid (PA or 1,2-diacyl-sn-glycerol 3-phosphate). Phosphatidic acid is transported to the mitochondrial outer membrane. Once in, it gets transported into the mitochondrial inner membrane. The phosphatidic acid reacts with cytidine triphosphate through a phosphatidate cytidyltransferase resulting in the release of a CDP-diacylglycerol (CDP-DG). The resulting compound reacts with a glycerol 3-phosphate through a CDP-diacylglycerol-glycerol-3-phosphate 3-phosphatidyltransferase resulting in the release of cytidine monophosphate and phosphatidylglycerophosphate (PGP). PGP reacts with phosphatidylglycerophosphatase GEP4 resulting in the release of phosphatidylglycerol (PG). PG reacts with a CDP-DG through a cardiolipin synthase resulting in the release of CL and cytidine monophosphate. Cardiolipin remodelling begins with the removal of an acyl chain to form 1-monolysocardiolipin (1-MLCL) via the lipase Cld1p. This is followed by the enzyme Taz1p transferring an acyl chain from a phospholipid (e.g. phosphatidylcholine) to reform cardiolipin.

Reactions
1. Hydrogen Ion + Glycerone phosphate + NADPH => NADP + Glycerol 3-phosphate
2. (2E)-Hexadecenoyl-CoA + Glycerol 3-phosphate => Coenzyme A + 1-palmitoylglycerol 3-phosphate; catalyst: Glycerol-3-phosphate O-acyltransferase (GPT2, SCT1)
3. Palmityl-CoA + 1-palmitoylglycerol 3-phosphate => Coenzyme A + PA(12:0/16:0); catalyst: oleoyl-CoA: lysophosphatidate acyltransferase (LOA1, ALE1, TGL4, SLC1, TGL5)
4. Transport: PA(12:0/16:0) [Mitochondrial Outer Membrane] => PA(12:0/16:0) [Inner Membrane]; transporter: Ups1/Mdm35p heterodimer (UPS1, MDM35)
5. Transport: PA(12:0/16:0) [Endoplasmic Reticulum] => PA(12:0/16:0) [Mitochondrial Outer Membrane]; transporter: ERMES COMPLEX (MMM1, MDM12, MDM10, MDM34)
6. PA(12:0/16:0) + Cytidine triphosphate + Hydrogen Ion => CDP-DG(12:0/16:0) + Pyrophosphate; catalyst: Phosphatidate cytidylyltransferase (CDS1, TAM41); EC 2.7.7.41
7. CDP-DG(12:0/16:0) + Glycerol 3-phosphate => Cytidine monophosphate + PGP(16:0/16:0) + Hydrogen Ion; catalyst: CDP-diacylglycerol--glycerol-3-phosphate 3-phosphatidyltransferase (PGS1); EC 2.7.8.5
8. Water + PGP(16:0/16:0) => PG(16:0/16:0) + Phosphate; catalyst: Phosphatidylglycerophosphatase GEP4, mitochondrial (GEP4); EC 3.1.3.27
9. PG(16:0/16:0) + CDP-DG(20:0/20:0) => Cytidine monophosphate + Hydrogen Ion + CL(12:0/16:0/20:0/20:0); catalyst: Cardiolipin synthase (CMP-forming) (CRD1); EC 2.7.8.41
10. CL(12:0/16:0/20:0/20:0) => CL(12:0/16:0/20:0/20:0) (the change is not specified)
11. CL(12:0/16:0/20:0/20:0) => 1-MLCL(0:0/16:0/20:0/20:0); catalyst: lipase Cldp1 (CENPK1137D_3078)
12. 1-MLCL(0:0/16:0/20:0/20:0) => 2-MLCL(16:0/20:0/20:0/0:0)
13. 2-MLCL(16:0/20:0/20:0/0:0) => 2-MLCL(16:0/20:0/20:0/0:0) (the change is not specified)
14. 2-MLCL(16:0/20:0/20:0/0:0) => CL(12:0/16:0/20:0/20:0); catalyst: transacylase Taz1p (CENPK1137D_1833)

Proteins
Glycerol-3-phosphate O-acyltransferase 2 (GPT2, P36148); Glycerol-3-phosphate O-acyltransferase 1 (SCT1, P32784); acyl-CoA:lyso-phospholipid acyltransferase (ALE1, Q08548); Probable 1-acyl-sn-glycerol-3-phosphate acyltransferase (SLC1, P33333); Lipase 4 (TGL4, P36165); Lysophosphatidic acid:oleoyl-CoA acyltransferase 1 (LOA1, Q06508); Lipase 5 (TGL5, Q12043); CDP-diacylglycerol--glycerol-3-phosphate 3-phosphatidyltransferase (PGS1, P25578); Phosphatidate cytidylyltransferase, mitochondrial (TAM41, P53230); Phosphatidylglycerophosphatase GEP4, mitochondrial (GEP4, P38812); Protein UPS1, mitochondrial (UPS1, Q05776); Mitochondrial distribution and morphology protein 34 (MDM34, P53083); Phosphatidate cytidylyltransferase (CDS1, P38221); Mitochondrial distribution and morphology protein 35 (MDM35, O60200); Maintenance of mitochondrial morphology protein 1 (MMM1, P41800); Mitochondrial distribution and morphology protein 10 (MDM10, P18409); Mitochondrial distribution and morphology protein 12 (MDM12, Q92328); Cardiolipin synthase (CMP-forming) (CRD1, Q07560); lipase Cldp1 (CENPK1137D_3078, N1P9W4); transacylase Taz1p (CENPK1137D_1833, N1NWI7)

Metabolites
(2E)-Hexadecenoyl-CoA; 1-MLCL(0:0/16:0/20:0/20:0); 1-palmitoylglycerol 3-phosphate; 2-MLCL(16:0/20:0/20:0/0:0); CDP-DG(12:0/16:0); CDP-DG(20:0/20:0); CL(12:0/16:0/20:0/20:0); Coenzyme A; Cytidine monophosphate; Cytidine triphosphate; Glycerol 3-phosphate; Glycerone phosphate; Hydrogen Ion; NADP; NADPH; PA(12:0/16:0); PG(16:0/16:0); PGP(16:0/16:0); Palmityl-CoA; Phosphate; Pyrophosphate; Water

References
PMID 8196651, PMID 7961476, PMID 15210723, PMID 7476212, PMID 8789261, PMID 9169874, PMID 11544256, PMID 8196765, PMID 24374639, PMID 7608137, PMID 1332308, PMID 8972579, PMID 8203164